I46 (AGStecher/OMM12-Resource): gondoate biosynthesis (anaerobic)
Organism: [Clostridium] innocuum
45 reactions and 4 genes.

reaction | equation | compartment | EC | gene rule | PMID
Dodecanoyl-[acyl-carrier protein]:malonyl-CoA C-acyltransferase(decarboxylating, oxoacyl- and enoyl-reducing) | H+ + NADH + (2E)-Dodecenoyl-[acp] → NAD + Dodecanoyl-ACP | cytosol | 1.3.1.9 | QQR25550_1 or QQR25551_1 or QQR25554_1 | -
dodecanoyl-[acyl-carrier-protein]:malonyl-[acyl-carrier-protein] C-acyltransferase (decarboxylating) | H+ + Dodecanoyl-ACP + Malonyl-acyl-carrierprotein- → CO2 + 3-oxotetradecanoyl-acp + ACP | cytosol | 2.3.1.179, 2.3.1.41 | QQR25550_1 or QQR25554_1 or QQR25555_1 | -
(3R)-3-Hydroxybutanoyl-[acyl-carrier-protein] hydro-lyase | (R)-3-Hydroxybutanoyl-[acyl-carrier protein] → H2O + But-2-enoyl-[acyl-carrier protein] | cytosol | 4.2.1.59, 4.2.1.58, 4.2.1.60, 4.2.1.61 | - | -
Butyryl-[acyl-carrier protein]:malonyl-CoA C-acyltransferase(decarboxylating, oxoacyl- and enoyl-reducing) | H+ + NADH + But-2-enoyl-[acyl-carrier protein] → NAD + Butyryl-ACP | cytosol | 1.3.1.9 | QQR25550_1 or QQR25551_1 or QQR25554_1 | -
butyryl-[acyl-carrier protein]:malonyl-[acyl-carrier-protein] C-acyltransferase (decarboxylating) | H+ + Butyryl-ACP + Malonyl-acyl-carrierprotein- → CO2 + 3-Oxohexanoyl-[acp] + ACP | cytosol | 2.3.1.179, 2.3.1.41 | QQR25550_1 or QQR25554_1 or QQR25555_1 | -
3-hydroxyacyl-[acyl-carrier-protein] dehydratase (n-C4:0) | (R)-3-Hydroxyacyl-[acyl-carrier protein] ⇌ H2O + But-2-enoyl-[acyl-carrier protein] | cytosol | 4.2.1.59, 4.2.1.58, 4.2.1.60, 4.2.1.61 | - | -
(3R)-3-Hydroxybutanoyl-[acyl-carrier-protein] hydro-lyase | D-3-Hydroxyhexanoyl-[acp] ⇌ H2O + (2E)-Hexenoyl-[acp] | cytosol | 2.3.1.86 | QQR25550_1 or QQR25554_1 | -
Hexanoyl-[acyl-carrier protein]:malonyl-CoA C-acyltransferase(decarboxylating, oxoacyl- and enoyl-reducing) | H+ + NADH + (2E)-Hexenoyl-[acp] → NAD + Hexanoyl-ACP | cytosol | 1.3.1.9 | QQR25550_1 or QQR25551_1 or QQR25554_1 | -
hexanoyl-[acyl-carrier protein]:malonyl-[acyl-carrier-protein] C-acyltransferase (decarboxylating) | H+ + Hexanoyl-ACP + Malonyl-acyl-carrierprotein- → CO2 + 3-oxooctanoyl-acp + ACP | cytosol | 2.3.1.179, 2.3.1.41 | QQR25550_1 or QQR25554_1 or QQR25555_1 | -
(3R)-3-Hydroxypalmitoyl-[acyl-carrier-protein] hydro-lyase | R-3-hydroxypalmitoyl-acyl-carrierprotein- ⇌ H2O + (2E)-Hexadecenoyl-[acp] | cytosol | 2.3.1.86 | QQR25550_1 or QQR25554_1 | -
Hexadecanoyl-[acyl-carrier protein]:malonyl-CoA C-acyltransferase(decarboxylating, oxoacyl- and enoyl-reducing) | H+ + NADH + (2E)-Hexadecenoyl-[acp] → NAD + hexadecanoyl-acp | cytosol | 1.3.1.9 | QQR25550_1 or QQR25551_1 or QQR25554_1 | -
trans hexadecenoyl-[acp] reductase | H+ + NADH + (2E)-Hexadecenoyl-[acp] → NAD + Palmitoyl-ACP | cytosol | 1.3.1.9 | QQR25551_1 | -
3-oxoacyl-[acyl-carrier-protein] synthase (n-C18:0) | H+ + Malonyl-acyl-carrierprotein- + Palmitoyl-ACP → CO2 + ACP + 3-Oxooctadecanoyl-[acyl-carrier protein] | cytosol | 2.3.1.179, 2.3.1.41 | QQR25555_1 | -
(3R)-3-Hydroxybutanoyl-[acyl-carrier-protein] hydro-lyase | (R)-3-Hydroxydecanoyl-[acyl-carrier protein] ⇌ H2O + (2E)-Decenoyl-[acp] | cytosol | 2.3.1.86 | QQR25550_1 or QQR25554_1 | -
Decanoyl-[acyl-carrier protein]:malonyl-CoA C-acyltransferase(decarboxylating, oxoacyl- and enoyl-reducing) | H+ + NADH + (2E)-Decenoyl-[acp] → NAD + Decanoyl-ACP | cytosol | 1.3.1.9 | QQR25550_1 or QQR25551_1 or QQR25554_1 | -
Decanoyl-[acyl-carrier protein]:malonyl-[acyl-carrier-protein] C-acyltransferase (decarboxylating) | H+ + Decanoyl-ACP + Malonyl-acyl-carrierprotein- → CO2 + 3-oxododecanoyl-acp + ACP | cytosol | 2.3.1.179, 2.3.1.41 | QQR25550_1 or QQR25554_1 or QQR25555_1 | -
(3R)-3-Hydroxybutanoyl-[acyl-carrier-protein] hydro-lyase | (R)-3-Hydroxyoctanoyl-[acyl-carrier protein] → H2O + (2E)-Octenoyl-[acp] | cytosol | 2.3.1.86 | QQR25550_1 or QQR25554_1 | -
Octanoyl-[acyl-carrier protein]:malonyl-CoA C-acyltransferase(decarboxylating, oxoacyl- and enoyl-reducing) | H+ + NADH + (2E)-Octenoyl-[acp] → NAD + Octanoyl-ACP | cytosol | 1.3.1.9 | QQR25550_1 or QQR25551_1 or QQR25554_1 | -
Octanoyl-[acyl-carrier protein]:malonyl-[acyl-carrier-protein] C-acyltransferase (decarboxylating) | H+ + Octanoyl-ACP + Malonyl-acyl-carrierprotein- → CO2 + 3-oxodecanoyl-acp + ACP | cytosol | 2.3.1.179, 2.3.1.41 | QQR25550_1 or QQR25554_1 or QQR25555_1 | -
(3R)-3-Hydroxypalmitoyl-[acyl-carrier-protein] hydro-lyase | HMA ⇌ H2O + (2E)-Tetradecenoyl-[acp] | cytosol | 2.3.1.86 | QQR25550_1 or QQR25554_1 | -
Tetradecanoyl-[acyl-carrier protein]:malonyl-CoA C-acyltransferase(decarboxylating, oxoacyl- and enoyl-reducing) | H+ + NADH + (2E)-Tetradecenoyl-[acp] → NAD + Myristoyl-ACP | cytosol | 1.3.1.9 | QQR25550_1 or QQR25551_1 or QQR25554_1 | -
Tetradecanoyl-[acyl-carrier protein]:malonyl-[acyl-carrier-protein] C-acyltransferase (decarboxylating) | H+ + Myristoyl-ACP + Malonyl-acyl-carrierprotein- → CO2 + 3-oxohexadecanoyl-acp + ACP | cytosol | 2.3.1.179, 2.3.1.41 | QQR25550_1 or QQR25554_1 or QQR25555_1 | -
acyl-[acyl-carrier-protein]:NAD+ oxidoreductase | H+ + NADH + trans-2,3-Dehydroacyl-[acyl-carrier protein] → NAD + Acyl-[acyl-carrier protein] | cytosol | 1.3.1.9 | QQR25551_1 | -
(3R)-3-Hydroxypalmitoyl-[acyl-carrier protein] hydro-lyase | R-3-hydroxypalmitoyl-acyl-carrierprotein- ⇌ H2O + 2-Hexadecenoyl-[acyl-carrier protein] | cytosol | 4.2.1.59, 4.2.1.58, 4.2.1.60, 4.2.1.61 | - | -
rxn07579 | H+ + NADH + (2E)-Octadecenoyl-[acp] → NAD + Stearoyl-[acyl-carrier protein] | cytosol | 1.3.1.9 | QQR25551_1 | -
3-hydroxyacyl-[acyl-carrier-protein] dehydratase (n-C12:1) | (R)-3-hydroxy-cis-dodec-5-enoyl-[acyl-carrier protein] → H2O + trans-3-cis-5-dodecenoyl-[acyl-carrier protein] | cytosol | 4.2.1.59, 4.2.1.58, 4.2.1.60, 4.2.1.61 | - | -
enoyl-[acyl-carrier-protein] reductase (NADH) (n-C12:1) | H+ + NADH + trans-3-cis-5-dodecenoyl-[acyl-carrier protein] ⇌ NAD + cis-dodec-5-enoyl-[acyl-carrier protein] | cytosol | 1.3.1.9 | QQR25551_1 | -
3-oxoacyl-[acyl-carrier-protein] synthase (n-C14:1) | H+ + Malonyl-acyl-carrierprotein- + cis-dodec-5-enoyl-[acyl-carrier protein] → CO2 + ACP + 3-oxo-cis-myristol-7-eoyl-[acyl-carrier protein] | cytosol | 2.3.1.179, 2.3.1.41 | QQR25555_1 | -
3-hydroxyacyl-[acyl-carrier-protein] dehydratase (n-C14:1) | (R)-3-hydroxy-cis-myristol-7-eoyl-[acyl-carrier protein] → H2O + trans-3-cis-7-myristoleoyl-[acyl-carrier protein] | cytosol | 4.2.1.59, 4.2.1.58, 4.2.1.60, 4.2.1.61 | - | -
enoyl-[acyl-carrier-protein] reductase (NADH) (n-C14:1) | H+ + NADH + trans-3-cis-7-myristoleoyl-[acyl-carrier protein] ⇌ NAD + Tetradecenoyl-ACP | cytosol | 1.3.1.9 | QQR25551_1 | -
3-oxoacyl-[acyl-carrier-protein] synthase (n-C16:1) | H+ + Malonyl-acyl-carrierprotein- + Tetradecenoyl-ACP → CO2 + ACP + 3-oxo-cis-palm-9-eoyl-[acyl-carrier protein] | cytosol | 2.3.1.179, 2.3.1.41 | QQR25555_1 | -
3-hydroxyacyl-[acyl-carrier-protein] dehydratase (n-C16:1) | (R)-3-hydroxy-cis-palm-9-eoyl-[acyl-carrier protein] → H2O + trans-3-cis-9-palmitoleoyl-[acyl-carrier protein] | cytosol | 4.2.1.59, 4.2.1.58, 4.2.1.60, 4.2.1.61 | - | -
enoyl-[acyl-carrier-protein] reductase (NADH) (n-C16:1) | H+ + NADH + trans-3-cis-9-palmitoleoyl-[acyl-carrier protein] ⇌ NAD + Hexadecenoyl-ACP | cytosol | 1.3.1.9 | QQR25551_1 | -
3-oxoacyl-[acyl-carrier-protein] synthase (n-C18:1) | H+ + Malonyl-acyl-carrierprotein- + Hexadecenoyl-ACP → CO2 + ACP + 3-oxo-cis-vacc-11-enoyl-[acyl-carrier protein] | cytosol | 2.3.1.179, 2.3.1.41 | QQR25555_1 | -
3-hydroxyacyl-[acyl-carrier-protein] dehydratase (n-C18:0) | R-3-Hydroxyoctadecanoyl-acyl-carrierprotein- → H2O + trans-octadec-2-enoyl-[acyl-carrier protein] | cytosol | 4.2.1.59, 4.2.1.58, 4.2.1.60, 4.2.1.61 | - | -
3-hydroxyacyl-[acyl-carrier-protein] dehydratase (n-C18:1) | (R)-3-hydroxy-cis-vacc-11-enoyl-[acyl-carrier protein] → H2O + trans-3-cis-11-vacceoyl-[acyl-carrier protein] | cytosol | 4.2.1.59, 4.2.1.58, 4.2.1.60, 4.2.1.61 | - | -
enoyl-[acyl-carrier-protein] reductase (NADH) (n-C18:1) | H+ + NADH + trans-3-cis-11-vacceoyl-[acyl-carrier protein] ⇌ NAD + Octadecenoyl-ACP | cytosol | 1.3.1.9 | QQR25551_1 | -
3-oxoacyl-[acyl-carrier-protein] synthase (n-C12:1) | H+ + Malonyl-acyl-carrierprotein- + cis-dec-3-enoyl-[acyl-carrier protein] → CO2 + ACP + 3-oxo-cis-dodec-5-enoyl-[acyl-carrier protein] | cytosol | 2.3.1.179, 2.3.1.41 | QQR25555_1 | -
b-ketoacyl synthetase (Iso-C14:0) | 12 H+ + 8 NADPH + 4 Malonyl-acyl-carrierprotein- + Iso-C6:0 ACP → 4 H2O + 4 CO2 + 8 NADP + 4 ACP + Iso-C14:0 ACP | cytosol | 2.3.1.179, 2.3.1.41 | QQR25555_1 | -
b-ketoacyl synthetase (Iso-C15:0) | 12 H+ + 8 NADPH + 4 Malonyl-acyl-carrierprotein- + Iso-C7:0 ACP → 4 H2O + 4 CO2 + 8 NADP + 4 ACP + iso-C15:0 ACP | cytosol | 2.3.1.179, 2.3.1.41 | QQR25555_1 | -
b-ketoacyl synthetase (C15:0) | 15 H+ + 10 NADPH + 5 Malonyl-acyl-carrierprotein- + Fatty Acid (n-C5:0 ACP) → 5 H2O + 5 CO2 + 10 NADP + 5 ACP + pentadecanoyl-ACP (n-C15:0ACP) | cytosol | 2.3.1.179, 2.3.1.41 | QQR25555_1 | -
b-ketoacyl synthetase (Iso-C16:0) | 15 H+ + 10 NADPH + 5 Malonyl-acyl-carrierprotein- + Iso-C6:0 ACP → 5 H2O + 5 CO2 + 10 NADP + 5 ACP + Iso-C16:0 ACP | cytosol | 2.3.1.179, 2.3.1.41 | QQR25555_1 | -
b-ketoacyl synthetase (C17:0) | 18 H+ + 12 NADPH + 6 Malonyl-acyl-carrierprotein- + Fatty Acid (n-C5:0 ACP) → 6 H2O + 6 CO2 + 12 NADP + 6 ACP + heptadecanoyl-ACP (n-C17:0ACP) | cytosol | 2.3.1.179, 2.3.1.41 | QQR25555_1 | -
MALONYL-ACPDECARBOX-RXN | H+ + Malonyl-acyl-carrierprotein- → CO2 + Acetyl-ACP | cytosol | 2.3.1.179, 2.3.1.41 | QQR25555_1 | -
Acyl-[acyl-carrier-protein]:malonyl-[acyl-carrier-protein] C-acyltransferase (decarboxylating) | H+ + Malonyl-acyl-carrierprotein- + Acetyl-ACP → CO2 + Acetoacetyl-ACP + ACP | cytosol | 2.3.1.179, 2.3.1.41 | QQR25550_1 or QQR25554_1 or QQR25555_1 | -

Genes: QQR25550_1, QQR25551_1, QQR25554_1, QQR25555_1